Transport, extracellular in Bifidobacterium kashiwanohense DSM 21854
Subsystem of AGORA 1.03 Bifidobacterium kashiwanohense DSM 21854, a genome-scale metabolic model of Bifidobacterium kashiwanohense DSM 21854. It holds 152 reactions and 80 genes.

- 1,2-Diacyl-sn-glycerol (dioctadecanoyl, n-C18:0) [extracellular space] => 1,2-Diacyl-sn-glycerol (dioctadecanoyl, n-C18:0) [cytosol]. 1,2 diacylglycerol transport (extracellular to cytoplasm, n-C18:0), no gene assigned.
- meso-2,6-Diaminoheptanedioate [extracellular space] + H+ [extracellular space] <=> meso-2,6-Diaminoheptanedioate [cytosol] + H+ [cytosol]. meso-2,6-Diaminoheptanedioate transport via proton symport, reversible, no gene assigned.
- 2-Demethylmenaquinone 8 [extracellular space] + ATP [cytosol] + H2O [cytosol] => 2-Demethylmenaquinone 8 [cytosol] + ADP [cytosol] + H+ [cytosol] + phosphate [cytosol]. 2-Demethylmenaquinone 8 uptake via ABC transporter, no gene assigned.
- 2-Oxobutanoate [extracellular space] + H+ [extracellular space] <=> 2-Oxobutanoate [cytosol] + H+ [cytosol]. 2-Oxobutanoate transport via proton symport, reversible, no gene assigned.
- L-dopa [extracellular space] + H+ [extracellular space] => L-dopa [cytosol] + H+ [cytosol]. L-Dopa transport in via proton symport, no gene assigned.
- 5-hydroxy-L-tryptophan [extracellular space] + H+ [extracellular space] => 5-hydroxy-L-tryptophan [cytosol] + H+ [cytosol]. L-Dopa transport in via proton symport, no gene assigned.
- acetaldehyde [extracellular space] <=> acetaldehyde [cytosol]. Acetaldehyde Reversible Transport, no gene assigned.
- N-acetyl-D-glucosamine [extracellular space] + Phosphoenolpyruvate [cytosol] => N-acetyl-D-glucosamine 6-phosphate(2-) [cytosol] + pyruvate [cytosol]. N-Acetyl-D-glucosamine transport via PEP:Pyr PTS, encoded by g.239945.CDS.1158 and g.239945.CDS.1380 and unknown genes.
- acetate [extracellular space] + H+ [extracellular space] <=> acetate [cytosol] + H+ [cytosol]. Acetate Reversible Transport via Proton Symport, no gene assigned.
- Adenine [extracellular space] + H+ [extracellular space] <=> Adenine [cytosol] + H+ [cytosol]. adenine transport in via proton symport, reversible, no gene assigned.
- L-alanyl-L-aspartate [extracellular space] + ATP [cytosol] + H2O [cytosol] => ADP [cytosol] + L-alanyl-L-aspartate [cytosol] + H+ [cytosol] + phosphate [cytosol]. L-alanyl-L-aspartate transport via ABC system, encoded by (g.239945.CDS.893 or g.239945.CDS.508) or g.239945.CDS.399 or (g.239945.CDS.491 or g.239945.CDS.882 or g.239945.CDS.326 or g.239945.CDS.1717) or (g.239945.CDS.666 or g.239945.CDS.321).
- L-alanyl-L-glutamine [extracellular space] + ATP [cytosol] + H2O [cytosol] => ADP [cytosol] + L-alanyl-L-glutamine [cytosol] + H+ [cytosol] + phosphate [cytosol]. L-alanyl-L-glutamine transport via ABC system, encoded by (g.239945.CDS.893 or g.239945.CDS.508) or g.239945.CDS.399 or (g.239945.CDS.882 or g.239945.CDS.1717 or g.239945.CDS.326 or g.239945.CDS.491) or (g.239945.CDS.666 or g.239945.CDS.321).
- L-alanyl-L-glutamate [extracellular space] + ATP [cytosol] + H2O [cytosol] => ADP [cytosol] + L-alanyl-L-glutamate [cytosol] + H+ [cytosol] + phosphate [cytosol]. L-alanyl-L-glutamate transport via ABC system, encoded by (g.239945.CDS.893 or g.239945.CDS.508) or g.239945.CDS.399 or (g.239945.CDS.882 or g.239945.CDS.326 or g.239945.CDS.1717 or g.239945.CDS.491) or (g.239945.CDS.666 or g.239945.CDS.321).
- L-alanylglycine [extracellular space] + ATP [cytosol] + H2O [cytosol] => ADP [cytosol] + L-alanylglycine [cytosol] + H+ [cytosol] + phosphate [cytosol]. L-alanylglycine transport via ABC system, encoded by (g.239945.CDS.508 or g.239945.CDS.893) or g.239945.CDS.399 or (g.239945.CDS.491 or g.239945.CDS.326 or g.239945.CDS.1717 or g.239945.CDS.882) or (g.239945.CDS.321 or g.239945.CDS.666).
- L-alanyl-L-histidine [extracellular space] + ATP [cytosol] + H2O [cytosol] => ADP [cytosol] + L-alanyl-L-histidine [cytosol] + H+ [cytosol] + phosphate [cytosol]. L-alanyl-L-histidine transport via ABC system, encoded by (g.239945.CDS.508 or g.239945.CDS.893) or g.239945.CDS.399 or (g.239945.CDS.1717 or g.239945.CDS.326 or g.239945.CDS.882 or g.239945.CDS.491) or (g.239945.CDS.666 or g.239945.CDS.321).
- L-alanyl-L-leucine [extracellular space] + ATP [cytosol] + H2O [cytosol] => ADP [cytosol] + L-alanyl-L-leucine [cytosol] + H+ [cytosol] + phosphate [cytosol]. L-alanyl-L-leucine transport via ABC system, encoded by (g.239945.CDS.508 or g.239945.CDS.893) or g.239945.CDS.399 or (g.239945.CDS.882 or g.239945.CDS.326 or g.239945.CDS.1717 or g.239945.CDS.491) or (g.239945.CDS.666 or g.239945.CDS.321).
- L-alanyl-L-threonine [extracellular space] + ATP [cytosol] + H2O [cytosol] => ADP [cytosol] + L-alanyl-L-threonine [cytosol] + H+ [cytosol] + phosphate [cytosol]. L-alanyl-L-threonine transport via ABC system, encoded by (g.239945.CDS.893 or g.239945.CDS.508) or g.239945.CDS.399 or (g.239945.CDS.491 or g.239945.CDS.326 or g.239945.CDS.1717 or g.239945.CDS.882) or (g.239945.CDS.666 or g.239945.CDS.321).
- L-alanine [extracellular space] + H+ [extracellular space] <=> L-alanine [cytosol] + H+ [cytosol]. L-Alanine Reversible Transport via Proton Symport, no gene assigned.
- Allantoin [extracellular space] + H+ [extracellular space] <=> Allantoin [cytosol] + H+ [cytosol]. Allatoin transport in via proton symport, encoded by g.239945.CDS.773.
- Arbutin [extracellular space] + Phosphoenolpyruvate [cytosol] => Arbutin 6-phosphate [cytosol] + pyruvate [cytosol]. arbutin transport via PEP:Pyr PTS, encoded by g.239945.CDS.409 and g.239945.CDS.1380 and g.239945.CDS.1158 and g.239945.CDS.409 and g.239945.CDS.409.
- L-arabinose [extracellular space] + ATP [cytosol] + H2O [cytosol] => ADP [cytosol] + L-arabinose [cytosol] + H+ [cytosol] + phosphate [cytosol]. L-arabinose transport via ABC system (EC 3.6.3.17), encoded by ((g.239945.CDS.1682 or g.239945.CDS.575 or g.239945.CDS.1280 or g.239945.CDS.1522 or g.239945.CDS.1488 or g.239945.CDS.1020) and (g.239945.CDS.1667 or g.239945.CDS.1439 or g.239945.CDS.1846 or g.239945.CDS.1419) and (g.239945.CDS.1892 or g.239945.CDS.1392 or g.239945.CDS.1586 or g.239945.CDS.1002)) or (g.239945.CDS.1542 or g.239945.CDS.1137) or g.239945.CDS.984 or g.239945.CDS.1767.
- L-asparagine [extracellular space] + H+ [extracellular space] <=> L-asparagine [cytosol] + H+ [cytosol]. L-asparagine reversible transport via proton symport, no gene assigned.
- L-aspartate(1-) [extracellular space] + H+ [extracellular space] <=> L-aspartate(1-) [cytosol] + H+ [cytosol]. L-aspartate reversible transport via proton symport, no gene assigned.
- ATP [cytosol] + Biotin [extracellular space] + H2O [cytosol] => ADP [cytosol] + Biotin [cytosol] + H+ [cytosol] + phosphate [cytosol]. Biotin transport via ABC system, encoded by g.239945.CDS.1484.
- calcium(2+) [extracellular space] + H+ [cytosol] => calcium(2+) [cytosol] + H+ [extracellular space]. Calcium transport via proton antiport, irreversible, encoded by unknown gene.
- ATP [cytosol] + Cadmium [cytosol] + H2O [cytosol] => ADP [cytosol] + Cadmium [extracellular space] + H+ [cytosol] + phosphate [cytosol]. cadmium transport out via ABC system (EC 3.6.3.3, 3.6.3.46), encoded by g.239945.CDS.1535 or g.239945.CDS.786 or g.239945.CDS.1316.
- Cadmium [cytosol] + H+ [extracellular space] + potassium [extracellular space] <=> Cadmium [extracellular space] + H+ [cytosol] + potassium [cytosol]. cadmium transport out via antiport, reversible, encoded by g.239945.CDS.312.
- H+ [extracellular space] + potassium [cytosol] <=> H+ [cytosol] + potassium [extracellular space]. potassium proton antiporter, encoded by g.239945.CDS.1377 or g.239945.CDS.1266.
- H+ [extracellular space] + potassium [extracellular space] + Zinc [cytosol] <=> H+ [cytosol] + potassium [cytosol] + Zinc [extracellular space]. Zinc transport out via antiport, encoded by g.239945.CDS.312.
- ATP [cytosol] + H2O [cytosol] + Zinc [extracellular space] => ADP [cytosol] + H+ [cytosol] + phosphate [cytosol] + Zinc [cytosol]. zinc transport via ABC system (EC 3.6.3.5), encoded by g.239945.CDS.802 and g.239945.CDS.187 and (g.239945.CDS.1506 or g.239945.CDS.937).
- ATP [cytosol] + cellobiose [extracellular space] + H2O [cytosol] => ADP [cytosol] + cellobiose [cytosol] + H+ [cytosol] + phosphate [cytosol]. Cellobiose transport via ATP transporter, no gene assigned.
- ATP [cytosol] + L-cysteinylglycine [extracellular space] + H2O [cytosol] => ADP [cytosol] + L-cysteinylglycine [cytosol] + H+ [cytosol] + phosphate [cytosol]. L-cysteinylglycine transport via ABC system, encoded by (g.239945.CDS.893 or g.239945.CDS.508) or g.239945.CDS.399 or (g.239945.CDS.491 or g.239945.CDS.326 or g.239945.CDS.1717 or g.239945.CDS.882) or (g.239945.CDS.666 or g.239945.CDS.321).
- CO2 [extracellular space] <=> CO2 [cytosol]. CO2 Transporter via Diffusion, encoded by unknown gene.
- Co2+ [cytosol] <=> Co2+ [extracellular space]. cobalt transport in/out via permease (no H+), encoded by g.239945.CDS.1301.
- cytosine [extracellular space] + H+ [extracellular space] => cytosine [cytosol] + H+ [cytosol]. cytosine transport in via proton symport, encoded by g.239945.CDS.773.
- L-cysteine [extracellular space] + H+ [extracellular space] <=> L-cysteine [cytosol] + H+ [cytosol]. L-cysteine reversible transport via proton symport, no gene assigned.
- Cytidine [extracellular space] + H+ [extracellular space] <=> Cytidine [cytosol] + H+ [cytosol]. Cytidine Transport in via Proton Symport, Reversible, no gene assigned.
- 2-deoxyadenosine [extracellular space] + H+ [extracellular space] <=> 2-deoxyadenosine [cytosol] + H+ [cytosol]. deoxyadenosine transport in via proton symport reversible, no gene assigned.
- ATP [cytosol] + Dextrin [extracellular space] + H2O [cytosol] => ADP [cytosol] + Dextrin [cytosol] + H+ [cytosol] + phosphate [cytosol]. Dextrin uptake via ABC transporter, no gene assigned.
- Deoxyguanosine [extracellular space] + H+ [extracellular space] <=> Deoxyguanosine [cytosol] + H+ [cytosol]. Deoxyguanosine transport via proton symport reversible, no gene assigned.
- dopaminium(1+) [cytosol] + H+ [cytosol] => dopaminium(1+) [extracellular space] + H+ [extracellular space]. Dopamine transport out via proton symport, no gene assigned.
- ATP [cytosol] + 2-deoxy-D-ribose [extracellular space] + H2O [cytosol] => ADP [cytosol] + 2-deoxy-D-ribose [cytosol] + H+ [cytosol] + phosphate [cytosol]. Deoxyribose transport via ABC system, encoded by g.239945.CDS.1622 and unknown gene and g.239945.CDS.1462 and unknown gene.
- ethanol [extracellular space] <=> ethanol [cytosol]. Ethanol Reversible Transport, no gene assigned.
- ATP [cytosol] + Fe2+ [extracellular space] + H2O [cytosol] => ADP [cytosol] + Fe2+ [cytosol] + H+ [cytosol] + phosphate [cytosol]. iron (II) transport via ABC system, no gene assigned.
- ATP [cytosol] + Fe3+ [extracellular space] + H2O [cytosol] => ADP [cytosol] + Fe3+ [cytosol] + H+ [cytosol] + phosphate [cytosol]. iron (III) transport via ABC system (EC 3.6.3.30), encoded by unknown gene.
- ATP [cytosol] + Folate [extracellular space] + H2O [cytosol] => ADP [cytosol] + Folate [cytosol] + H+ [cytosol] + phosphate [cytosol]. Folate transport via ECF transporter, no gene assigned.
- Formate [extracellular space] + H+ [extracellular space] <=> Formate [cytosol] + H+ [cytosol]. formate transport in via proton symport, no gene assigned.
- D-Fructose [extracellular space] + Phosphoenolpyruvate [cytosol] => D-Fructose 1-phosphate [cytosol] + pyruvate [cytosol]. D-fructose transport via PEP:Pyr PTS, encoded by unknown gene and g.239945.CDS.1158 and unknown gene and g.239945.CDS.1380 and unknown gene.
- galactitol [extracellular space] + Phosphoenolpyruvate [cytosol] => Galactitol 1-phosphate [cytosol] + pyruvate [cytosol]. Galactitol transport via PEP:Pyr PTS, encoded by unknown gene and g.239945.CDS.1380 and g.239945.CDS.1158 and unknown genes.
- ATP [cytosol] + D-Galactose [extracellular space] + H2O [cytosol] => ADP [cytosol] + D-Galactose [cytosol] + H+ [cytosol] + phosphate [cytosol]. D-galactose transport via ABC system (EC 3.6.3.17), no gene assigned.
- D-Glucosamine [extracellular space] + Phosphoenolpyruvate [cytosol] => D-Glucosamine 6-phosphate [cytosol] + pyruvate [cytosol]. D-glucosamine transport via PEP:Pyr PTS, encoded by g.239945.CDS.1380 and g.239945.CDS.1158.
- glycolaldehyde [extracellular space] <=> glycolaldehyde [cytosol]. Glycoaldehydye reversible transport, no gene assigned.
- ATP [cytosol] + D-glucose [extracellular space] + H2O [cytosol] => ADP [cytosol] + D-glucose [cytosol] + H+ [cytosol] + phosphate [cytosol]. D-glucose transport via ABC system (EC 3.6.3.17), encoded by (g.239945.CDS.575 or g.239945.CDS.1020 or g.239945.CDS.1488 or g.239945.CDS.1522 or g.239945.CDS.1280 or g.239945.CDS.1682) and (g.239945.CDS.1002 or g.239945.CDS.1586 or g.239945.CDS.1392 or g.239945.CDS.1892) and (g.239945.CDS.1439 or g.239945.CDS.1667 or g.239945.CDS.1419 or g.239945.CDS.1846).
- D-glucose [extracellular space] + Phosphoenolpyruvate [cytosol] => D-Glucose 6-phosphate [cytosol] + pyruvate [cytosol]. D-glucose transport via PEP:Pyr PTS, encoded by g.239945.CDS.1380 and unknown gene and g.239945.CDS.1158 and unknown genes.
- ATP [cytosol] + L-glutamine [extracellular space] + H2O [cytosol] => ADP [cytosol] + L-glutamine [cytosol] + H+ [cytosol] + phosphate [cytosol]. L-glutamine transport via ABC system (EC 3.6.3.21), encoded by g.239945.CDS.19 and unknown genes.
- L-glutamine [extracellular space] + H+ [extracellular space] <=> L-glutamine [cytosol] + H+ [cytosol]. L-glutamine reversible transport via proton symport, no gene assigned.
- L-glutamate(1-) [extracellular space] + H+ [extracellular space] <=> L-glutamate(1-) [cytosol] + H+ [cytosol]. L-glutamate transport via proton symport, reversible, no gene assigned.
- ATP [cytosol] + Glycyl-L-asparagine [extracellular space] + H2O [cytosol] => ADP [cytosol] + Glycyl-L-asparagine [cytosol] + H+ [cytosol] + phosphate [cytosol]. Glycyl-L-asparagine transport via ABC system, encoded by (g.239945.CDS.508 or g.239945.CDS.893) or g.239945.CDS.399 or (g.239945.CDS.882 or g.239945.CDS.326 or g.239945.CDS.1717 or g.239945.CDS.491) or (g.239945.CDS.666 or g.239945.CDS.321).
- ATP [cytosol] + Glycyl-L-aspartate [extracellular space] + H2O [cytosol] => ADP [cytosol] + Glycyl-L-aspartate [cytosol] + H+ [cytosol] + phosphate [cytosol]. Glycyl-L-aspartate transport via ABC system, encoded by (g.239945.CDS.508 or g.239945.CDS.893) or g.239945.CDS.399 or (g.239945.CDS.491 or g.239945.CDS.882 or g.239945.CDS.1717 or g.239945.CDS.326) or (g.239945.CDS.321 or g.239945.CDS.666).
- ATP [cytosol] + Gly-Cys [extracellular space] + H2O [cytosol] => ADP [cytosol] + Gly-Cys [cytosol] + H+ [cytosol] + phosphate [cytosol]. Gly-Cys ABC transporter, encoded by (g.239945.CDS.508 or g.239945.CDS.893) or g.239945.CDS.399 or (g.239945.CDS.326 or g.239945.CDS.1717 or g.239945.CDS.882 or g.239945.CDS.491) or (g.239945.CDS.321 or g.239945.CDS.666).
- Glycerol [cytosol] <=> Glycerol [extracellular space]. Glycerol Transport via Channel, encoded by g.239945.CDS.1602.
- ATP [cytosol] + Glycyl-L-glutamine [extracellular space] + H2O [cytosol] => ADP [cytosol] + Glycyl-L-glutamine [cytosol] + H+ [cytosol] + phosphate [cytosol]. Glycyl-L-glutamine transport via ABC system, encoded by (g.239945.CDS.508 or g.239945.CDS.893) or g.239945.CDS.399 or (g.239945.CDS.491 or g.239945.CDS.1717 or g.239945.CDS.326 or g.239945.CDS.882) or (g.239945.CDS.321 or g.239945.CDS.666).
- ATP [cytosol] + Glycyl-L-glutamate [extracellular space] + H2O [cytosol] => ADP [cytosol] + Glycyl-L-glutamate [cytosol] + H+ [cytosol] + phosphate [cytosol]. Glycyl-L-glutamate transport via ABC system, encoded by (g.239945.CDS.508 or g.239945.CDS.893) or g.239945.CDS.399 or (g.239945.CDS.882 or g.239945.CDS.1717 or g.239945.CDS.326 or g.239945.CDS.491) or (g.239945.CDS.321 or g.239945.CDS.666).
- Glycylleucine [extracellular space] + H+ [extracellular space] => Glycylleucine [cytosol] + H+ [cytosol]. Transport of Glycylleucine by the Apical Pept1 Amino Acid Transporters, encoded by (g.239945.CDS.893 or g.239945.CDS.508) or g.239945.CDS.399 or (g.239945.CDS.491 or g.239945.CDS.326 or g.239945.CDS.1717 or g.239945.CDS.882) or (g.239945.CDS.666 or g.239945.CDS.321).
- ATP [cytosol] + Glycyl-L-methionine [extracellular space] + H2O [cytosol] => ADP [cytosol] + Glycyl-L-methionine [cytosol] + H+ [cytosol] + phosphate [cytosol]. Glycyl-L-methionine transport via ABC system, encoded by (g.239945.CDS.508 or g.239945.CDS.893) or g.239945.CDS.399 or (g.239945.CDS.326 or g.239945.CDS.1717 or g.239945.CDS.882 or g.239945.CDS.491) or (g.239945.CDS.321 or g.239945.CDS.666).
- ATP [cytosol] + Glycylphenylalanine [extracellular space] + H2O [cytosol] => ADP [cytosol] + Glycylphenylalanine [cytosol] + H+ [cytosol] + phosphate [cytosol]. Glycyl-L-phenylalanine transport via ABC system, encoded by (g.239945.CDS.893 or g.239945.CDS.508) or g.239945.CDS.399 or (g.239945.CDS.491 or g.239945.CDS.882 or g.239945.CDS.1717 or g.239945.CDS.326) or (g.239945.CDS.321 or g.239945.CDS.666).
- ATP [cytosol] + Glycylproline [extracellular space] + H2O [cytosol] => ADP [cytosol] + Glycylproline [cytosol] + H+ [cytosol] + phosphate [cytosol]. Glycyl-L-proline transport via ABC system, encoded by (g.239945.CDS.508 or g.239945.CDS.893) or g.239945.CDS.399 or (g.239945.CDS.882 or g.239945.CDS.1717 or g.239945.CDS.326 or g.239945.CDS.491) or (g.239945.CDS.666 or g.239945.CDS.321).
- ATP [cytosol] + Glycyl-L-tyrosine [extracellular space] + H2O [cytosol] => ADP [cytosol] + Glycyl-L-tyrosine [cytosol] + H+ [cytosol] + phosphate [cytosol]. Glycyl-L-tyrosine transport via ABC system, encoded by (g.239945.CDS.893 or g.239945.CDS.508) or g.239945.CDS.399 or (g.239945.CDS.326 or g.239945.CDS.1717 or g.239945.CDS.882 or g.239945.CDS.491) or (g.239945.CDS.666 or g.239945.CDS.321).
- Glycine [extracellular space] + H+ [extracellular space] <=> Glycine [cytosol] + H+ [cytosol]. Glycine Reversible Transport via Proton Symport, no gene assigned.
- Guanine [extracellular space] <=> Guanine [cytosol]. Transport of Guanine, no gene assigned.
- Guanine [extracellular space] + H+ [extracellular space] => Guanine [cytosol] + H+ [cytosol]. guanine transport in via proton symport, no gene assigned.
- H2O [extracellular space] <=> H2O [cytosol]. H2O Transport via Diffusion, encoded by unknown gene.
- ATP [cytosol] + H2O [cytosol] + Protoheme [extracellular space] => ADP [cytosol] + H+ [cytosol] + Protoheme [cytosol] + phosphate [cytosol]. Heme transport via ABC system (EC 3.6.3.41), encoded by unknown gene.
- ATP [cytosol] + H2O [cytosol] + Hg2+ [cytosol] => ADP [cytosol] + H+ [cytosol] + Hg2+ [extracellular space] + phosphate [cytosol]. Mercury (Hg+2) ABC transporter, encoded by g.239945.CDS.1316 or g.239945.CDS.786 or g.239945.CDS.1535.
- H+ [cytosol] + histamium [cytosol] => H+ [extracellular space] + histamium [extracellular space]. Histamine transport out via proton symport, no gene assigned.
- H+ [extracellular space] + L-histidine [extracellular space] <=> H+ [cytosol] + L-histidine [cytosol]. L-histidine reversible transport via proton symport, no gene assigned.
- ATP [cytosol] + H2O [cytosol] + L-isoleucine [extracellular space] => ADP [cytosol] + H+ [cytosol] + L-isoleucine [cytosol] + phosphate [cytosol]. L-isoleucine transport via ABC system, encoded by g.239945.CDS.32 or g.239945.CDS.695 or g.239945.CDS.438 or g.239945.CDS.107 or g.239945.CDS.352.
- H+ [extracellular space] + L-isoleucine [extracellular space] <=> H+ [cytosol] + L-isoleucine [cytosol]. L-isoleucine reversible transport via proton symport, encoded by g.239945.CDS.444.
- ATP [cytosol] + H2O [cytosol] + Lactose [extracellular space] => ADP [cytosol] + H+ [cytosol] + Lactose [cytosol] + phosphate [cytosol]. lactose transport via ABC system (import), no gene assigned.
- ATP [cytosol] + H2O [cytosol] + L-leucine [extracellular space] => ADP [cytosol] + H+ [cytosol] + L-leucine [cytosol] + phosphate [cytosol]. L-leucine transport via ABC system, encoded by g.239945.CDS.32 or g.239945.CDS.695 or g.239945.CDS.438 or g.239945.CDS.107 or g.239945.CDS.352.
- H+ [extracellular space] + L-leucine [extracellular space] <=> H+ [cytosol] + L-leucine [cytosol]. L-leucine reversible transport via proton symport, encoded by g.239945.CDS.444.
- ATP [cytosol] + H2O [cytosol] + L-lysinium(1+) [extracellular space] => ADP [cytosol] + H+ [cytosol] + L-lysinium(1+) [cytosol] + phosphate [cytosol]. L-lysine transport via ABC system (EC 3.6.3.21), encoded by g.239945.CDS.226.
- H+ [extracellular space] + (S)-lactate [extracellular space] <=> H+ [cytosol] + (S)-lactate [cytosol]. L-Lactate Reversible Transport via Proton Symport, no gene assigned.
- ATP [cytosol] + H2O [cytosol] + Maltohexaose [extracellular space] => ADP [cytosol] + H+ [cytosol] + Maltohexaose [cytosol] + phosphate [cytosol]. maltohexaose transport via ABC system, encoded by g.239945.CDS.460 or g.239945.CDS.982 or g.239945.CDS.682.
- ATP [cytosol] + H2O [cytosol] + maltotriose [extracellular space] => ADP [cytosol] + H+ [cytosol] + maltotriose [cytosol] + phosphate [cytosol]. Maltotriose transport via ABC system (EC 3.6.3), encoded by g.239945.CDS.982 and g.239945.CDS.682 and unknown gene and g.239945.CDS.460.
- ATP [cytosol] + H2O [cytosol] + Maltose [extracellular space] => ADP [cytosol] + H+ [cytosol] + Maltose [cytosol] + phosphate [cytosol]. maltose transport via ABC system (EC 3.6.3.19), encoded by g.239945.CDS.982 or ((g.239945.CDS.575 or g.239945.CDS.1522 or g.239945.CDS.1280 or g.239945.CDS.1020 or g.239945.CDS.1488 or g.239945.CDS.1682) and (g.239945.CDS.1846 or g.239945.CDS.1419 or g.239945.CDS.1439 or g.239945.CDS.1667) and (g.239945.CDS.1892 or g.239945.CDS.1392 or g.239945.CDS.1002 or g.239945.CDS.1586)) or (g.239945.CDS.460 and unknown gene and g.239945.CDS.682).
- Maltose [extracellular space] + Phosphoenolpyruvate [cytosol] => Maltose 6-phosphate [cytosol] + pyruvate [cytosol]. maltose transport via PEP:Pyr PTS, encoded by unknown gene and g.239945.CDS.1380 and unknown gene and g.239945.CDS.1158.
- ATP [cytosol] + H2O [cytosol] + mannotriose (beta-1,4) [extracellular space] => ADP [cytosol] + H+ [cytosol] + mannotriose (beta-1,4) [cytosol] + phosphate [cytosol]. mannotriose transport via ABC transporter, no gene assigned.
- ATP [cytosol] + H2O [cytosol] + D-Mannose [extracellular space] => ADP [cytosol] + H+ [cytosol] + D-Mannose [cytosol] + phosphate [cytosol]. mannose transport via ABC transporter, no gene assigned.
- D-Mannose [extracellular space] + Phosphoenolpyruvate [cytosol] => D-Mannose 6-phosphate [cytosol] + pyruvate [cytosol]. D-mannose transport via PEP:Pyr PTS, encoded by unknown gene and g.239945.CDS.1380 and unknown gene and g.239945.CDS.1158 and unknown gene.
- ATP [cytosol] + H2O [cytosol] + Melibiose [extracellular space] => ADP [cytosol] + H+ [cytosol] + Melibiose [cytosol] + phosphate [cytosol]. melibiose transport via ABC system (import), no gene assigned.
- ATP [cytosol] + H2O [cytosol] + L-methionyl-L-alanine [extracellular space] => ADP [cytosol] + H+ [cytosol] + L-methionyl-L-alanine [cytosol] + phosphate [cytosol]. L-methionyl-L-alanine transport via ABC system, encoded by (g.239945.CDS.893 or g.239945.CDS.508) or g.239945.CDS.399 or (g.239945.CDS.326 or g.239945.CDS.1717 or g.239945.CDS.882 or g.239945.CDS.491) or (g.239945.CDS.666 or g.239945.CDS.321).
- ATP [cytosol] + H2O [cytosol] + D-Methionine [extracellular space] => ADP [cytosol] + H+ [cytosol] + D-Methionine [cytosol] + phosphate [cytosol]. D-methionine transport via ABC system, encoded by (g.239945.CDS.703 or g.239945.CDS.1026) and (g.239945.CDS.1287 or g.239945.CDS.412) and unknown gene.
- ATP [cytosol] + H2O [cytosol] + L-Methionine Sulfoxide [extracellular space] => ADP [cytosol] + H+ [cytosol] + L-Methionine Sulfoxide [cytosol] + phosphate [cytosol]. L-methionine S-oxide transport via ABC system, encoded by unknown gene and (g.239945.CDS.1026 or g.239945.CDS.703) and (g.239945.CDS.412 or g.239945.CDS.1287).
- ATP [cytosol] + H2O [cytosol] + L-methionine-R-sulfoxide [extracellular space] => ADP [cytosol] + H+ [cytosol] + L-methionine-R-sulfoxide [cytosol] + phosphate [cytosol]. L-methionine R-oxide transport via ABC system, encoded by unknown gene and (g.239945.CDS.412 or g.239945.CDS.1287) and (g.239945.CDS.703 or g.239945.CDS.1026).
- ATP [cytosol] + H2O [cytosol] + L-methionine [extracellular space] => ADP [cytosol] + H+ [cytosol] + L-methionine [cytosol] + phosphate [cytosol]. L-methionine transport via ABC system, encoded by (g.239945.CDS.412 or g.239945.CDS.1287) and (g.239945.CDS.1026 or g.239945.CDS.703) and unknown gene.
- H+ [extracellular space] + L-methionine [extracellular space] <=> H+ [cytosol] + L-methionine [cytosol]. L-methionine reversible transport via proton symport, no gene assigned.
- Menaquinone 8 [cytosol] <=> Menaquinone 8 [extracellular space]. Menaquinone Secretion/ Uptake (Menaquinone 8), no gene assigned.
- D-Mannitol [extracellular space] + Phosphoenolpyruvate [cytosol] => D-Mannitol 1-phosphate [cytosol] + pyruvate [cytosol]. mannitol transport via PEP:Pyr PTS, encoded by unknown genes and g.239945.CDS.1158 and unknown gene and g.239945.CDS.1380.
- H+ [extracellular space] + Mn2+ [extracellular space] => H+ [cytosol] + Mn2+ [cytosol]. manganese transport in via proton symport, encoded by g.239945.CDS.149.
- H+ [cytosol] + Nicotinate [cytosol] <=> H+ [extracellular space] + Nicotinate [extracellular space]. Nicotinic acid transport by proton symport reversible, no gene assigned.
- H+ [extracellular space] + Sodium [cytosol] <=> H+ [cytosol] + Sodium [extracellular space]. Sodium Proton Antiporter (H:Na Is 1:1), encoded by g.239945.CDS.762 or g.239945.CDS.1483 or (unknown gene and g.239945.CDS.1483).
- Ammonium [extracellular space] <=> Ammonium [cytosol]. Transport of Ammonium ion, encoded by g.239945.CDS.1687.
- O2 [extracellular space] <=> O2 [cytosol]. O2 Transport (Diffusion), encoded by unknown gene.
- H+ [extracellular space] + octadecanoate (n-C18:0) [extracellular space] => H+ [cytosol] + octadecanoate (n-C18:0) [cytosol]. Octadecanoate transport via proton symport, encoded by unknown gene.
- ATP [cytosol] + H2O [cytosol] + Ornithine [extracellular space] => ADP [cytosol] + H+ [cytosol] + Ornithine [cytosol] + phosphate [cytosol]. ornithine transport via ABC system (EC 3.6.3.21), encoded by g.239945.CDS.226.
- ATP [cytosol] + H2O [cytosol] + Lead [cytosol] => ADP [cytosol] + H+ [cytosol] + Lead [extracellular space] + phosphate [cytosol]. Lead (Pb+2) ABC transporter, encoded by g.239945.CDS.786 or g.239945.CDS.1316 or g.239945.CDS.1535.
- H+ [extracellular space] + L-phenylalanine [extracellular space] <=> H+ [cytosol] + L-phenylalanine [cytosol]. L-phenylalanine reversible transport via proton symport, encoded by unknown gene and g.239945.CDS.965.
- ATP [cytosol] + H2O [cytosol] + phosphate [extracellular space] => ADP [cytosol] + H+ [cytosol] + 2 phosphate [cytosol]. phosphate transport via ABC system (EC 3.6.3.27), encoded by g.239945.CDS.1345 and g.239945.CDS.1187 and g.239945.CDS.1471 and g.239945.CDS.1178.
- Sodium [extracellular space] + (R)-Pantothenate [extracellular space] => Sodium [cytosol] + (R)-Pantothenate [cytosol]. Pantothenate sodium symporter, encoded by unknown gene.
- propionate [cytosol] => propionate [extracellular space]. propionate transporter, irreversible, no gene assigned.
- Sodium [extracellular space] + L-proline [extracellular space] <=> Sodium [cytosol] + L-proline [cytosol]. proline transporter, encoded by g.239945.CDS.1699.
- ATP [cytosol] + H2O [cytosol] + Pyridoxamine [extracellular space] => ADP [cytosol] + H+ [cytosol] + phosphate [cytosol] + Pyridoxamine [cytosol]. Pyridoxamine transport via ECF transporter, no gene assigned.
- ATP [cytosol] + H2O [cytosol] + Pyridoxine [extracellular space] => ADP [cytosol] + H+ [cytosol] + phosphate [cytosol] + Pyridoxine [cytosol]. Pyridoxine transport via ECF transporter, no gene assigned.
- ATP [cytosol] + H2O [cytosol] + Pyridoxal [extracellular space] => ADP [cytosol] + H+ [cytosol] + phosphate [cytosol] + Pyridoxal [cytosol]. Pyridoxal transport via ECF transporter, no gene assigned.
- ATP [cytosol] + H2O [cytosol] + Ubiquinone-8 [extracellular space] => ADP [cytosol] + H+ [cytosol] + phosphate [cytosol] + Ubiquinone-8 [cytosol]. Ubiquinone-8 uptake via ABC transporter, no gene assigned.
- ATP [cytosol] + H2O [cytosol] + Raffinose [extracellular space] => ADP [cytosol] + H+ [cytosol] + phosphate [cytosol] + Raffinose [cytosol]. raffinose transport via ABC system (import), no gene assigned.
- H+ [extracellular space] + Riboflavin [extracellular space] <=> H+ [cytosol] + Riboflavin [cytosol]. riboflavin transport in via proton symport reversible, encoded by g.239945.CDS.1844.
- Phosphoenolpyruvate [cytosol] + Salicin [extracellular space] => pyruvate [cytosol] + Salicin 6-phosphate [cytosol]. salicin transport via PEP:Pyr PTS, encoded by g.239945.CDS.409 and g.239945.CDS.409 and g.239945.CDS.1380 and g.239945.CDS.409 and g.239945.CDS.1158.
- Phosphoenolpyruvate [cytosol] + D-glucitol [extracellular space] => pyruvate [cytosol] + D-Sorbitol 6-phosphate [cytosol]. D sorbitol transport via PEPPyr PTS, encoded by g.239945.CDS.1158 and unknown gene and g.239945.CDS.1380 and unknown genes.
- H+ [extracellular space] + L-serine [extracellular space] <=> H+ [cytosol] + L-serine [cytosol]. L-serine reversible transport via proton symport, no gene assigned.
- ATP [cytosol] + H2O [cytosol] + Siroheme [extracellular space] => ADP [cytosol] + H+ [cytosol] + phosphate [cytosol] + Siroheme [cytosol]. Siroheme transport via ABC system, no gene assigned.
- ATP [cytosol] + H2O [cytosol] + Spermidine [extracellular space] => ADP [cytosol] + H+ [cytosol] + phosphate [cytosol] + Spermidine [cytosol]. spermidine transport via ABC system (EC 3.6.3.31), encoded by unknown gene.
- H+ [cytosol] + serotonin(1+) [cytosol] => H+ [extracellular space] + serotonin(1+) [extracellular space]. Dopamine transport out via proton symport, no gene assigned.
- ATP [cytosol] + H2O [cytosol] + Stachyose [extracellular space] => ADP [cytosol] + H+ [cytosol] + phosphate [cytosol] + Stachyose [cytosol]. stachyose transport via ABC system (import), no gene assigned.
- H+ [extracellular space] + Succinate [extracellular space] <=> H+ [cytosol] + Succinate [cytosol]. succinate transport via proton symport, no gene assigned.
- Phosphoenolpyruvate [cytosol] + Sucrose [extracellular space] => pyruvate [cytosol] + Sucrose 6-phosphate [cytosol]. sucrose transport via PEP:Pyr PTS, encoded by g.239945.CDS.1158 and unknown genes and g.239945.CDS.1380.
- ATP [cytosol] + H2O [cytosol] + sulfate [extracellular space] => ADP [cytosol] + H+ [cytosol] + phosphate [cytosol] + sulfate [cytosol]. sulfate transport via ABC system (EC 3.6.3.25), encoded by g.239945.CDS.971 and unknown genes.
- H+ [extracellular space] + Thymidine [extracellular space] <=> H+ [cytosol] + Thymidine [cytosol]. Thymidine Transport in via Proton Symport Reversible, no gene assigned.
- ATP [cytosol] + H2O [cytosol] + Thiamin [extracellular space] => ADP [cytosol] + H+ [cytosol] + phosphate [cytosol] + Thiamin [cytosol]. thiamine transport via ABC system, encoded by (g.239945.CDS.1046 and unknown genes and g.239945.CDS.1780 and g.239945.CDS.1800).
- H+ [cytosol] + Thiamin [extracellular space] <=> H+ [extracellular space] + Thiamin [cytosol]. Thiamine Transport in via Proton Antiport, encoded by g.239945.CDS.773.
- H+ [extracellular space] + L-threonine [extracellular space] <=> H+ [cytosol] + L-threonine [cytosol]. L-threonine reversible transport via proton symport, no gene assigned.
- Phosphoenolpyruvate [cytosol] + Trehalose [extracellular space] => pyruvate [cytosol] + alpha,alpha-Trehalose 6-phosphate [cytosol]. trehalose transport via PEP:Pyr PTS (EC 2.7.1.69), encoded by unknown gene and g.239945.CDS.1158 and g.239945.CDS.1380 and unknown gene.
- H+ [extracellular space] + L-tryptophan [extracellular space] <=> H+ [cytosol] + L-tryptophan [cytosol]. L-tryptophan reversible transport via proton symport, encoded by g.239945.CDS.965.
- H+ [cytosol] + tryptaminium [cytosol] => H+ [extracellular space] + tryptaminium [extracellular space]. Tryptamine transport out via proton symport, no gene assigned.
- ATP [cytosol] + H2O [cytosol] + thiosulfate(2-) [extracellular space] => ADP [cytosol] + H+ [cytosol] + phosphate [cytosol] + thiosulfate(2-) [cytosol]. thiosulfate transport via ABC system (EC 3.6.3.25), encoded by g.239945.CDS.971.
- H+ [extracellular space] + tetradecanoate (n-C14:0) [extracellular space] => H+ [cytosol] + tetradecanoate (n-C14:0) [cytosol]. Tetradecanoate transport via proton symport, encoded by unknown gene.
- H+ [extracellular space] + tyraminium [extracellular space] <=> H+ [cytosol] + tyraminium [cytosol]. Tyramine transport in via proton symport reversible, no gene assigned.
- H+ [extracellular space] + L-tyrosine [extracellular space] <=> H+ [cytosol] + L-tyrosine [cytosol]. L-tyrosine reversible transport via proton symport, encoded by g.239945.CDS.965.
- H+ [extracellular space] + uracil [extracellular space] => H+ [cytosol] + uracil [cytosol]. uracil transport in via proton symport, encoded by g.239945.CDS.773.
- H+ [extracellular space] + Uridine [extracellular space] <=> H+ [cytosol] + Uridine [cytosol]. Uridine Transport in via Proton Symport Reversible, no gene assigned.
- ATP [cytosol] + H2O [cytosol] + L-valine [extracellular space] => ADP [cytosol] + H+ [cytosol] + phosphate [cytosol] + L-valine [cytosol]. L-valine transport via ABC system, encoded by g.239945.CDS.32 or g.239945.CDS.695 or g.239945.CDS.438 or g.239945.CDS.107 or g.239945.CDS.352.
- H+ [extracellular space] + L-valine [extracellular space] <=> H+ [cytosol] + L-valine [cytosol]. L-valine reversible transport via proton symport, encoded by g.239945.CDS.444.
- H+ [extracellular space] + Xanthine [extracellular space] => H+ [cytosol] + Xanthine [cytosol]. xanthine transport in via proton symport, encoded by g.239945.CDS.1288 or g.239945.CDS.1022.
- ATP [cytosol] + H2O [cytosol] + aldehydo-D-xylose [extracellular space] => ADP [cytosol] + H+ [cytosol] + phosphate [cytosol] + aldehydo-D-xylose [cytosol]. D-xylose transport via ABC system, no gene assigned.
- Chloride [extracellular space] <=> Chloride [cytosol]. Major Facilitator(MFS) TCDB:2.A.1.14.6, encoded by g.239945.CDS.1382 or g.239945.CDS.1861.
- ATP [cytosol] + Cu2+ [extracellular space] + H2O [cytosol] => ADP [cytosol] + Cu2+ [cytosol] + H+ [cytosol] + phosphate [cytosol]. Copper transport via ABC system (EC 3.6.3.4), encoded by g.239945.CDS.1535 or g.239945.CDS.786 or g.239945.CDS.1316.
- ATP [cytosol] + Cu2+ [cytosol] + H2O [cytosol] => ADP [cytosol] + Cu2+ [extracellular space] + H+ [cytosol] + phosphate [cytosol]. Copper export via ATPase (EC 3.6.3, 3.6.3.4), encoded by g.239945.CDS.1535 or g.239945.CDS.786 or g.239945.CDS.1316.
- ATP [cytosol] + H2O [cytosol] + magnesium [extracellular space] => ADP [cytosol] + H+ [cytosol] + magnesium [cytosol] + phosphate [cytosol]. magnesium transport via ABC system (EC 3.6.3.2), encoded by unknown gene.
- magnesium [cytosol] <=> magnesium [extracellular space]. magnesium transport in/out via permease (no H+), encoded by g.239945.CDS.1301.
- ATP [cytosol] + H2O [cytosol] + D-ribose [cytosol] => ADP [cytosol] + H+ [cytosol] + phosphate [cytosol] + D-ribose [extracellular space]. D-ribose transport out via ABC system, encoded by g.239945.CDS.1622 and unknown gene and g.239945.CDS.1462 and unknown gene.
- ATP [cytosol] + H2O [cytosol] + D-ribose [extracellular space] => ADP [cytosol] + H+ [cytosol] + phosphate [cytosol] + D-ribose [cytosol]. D-ribose transport via ABC system (EC 3.6.3.17), encoded by g.239945.CDS.1622 and unknown gene and g.239945.CDS.1462 and unknown gene.